4-amino-2-methyl-5-diphosphomethylpyrimidine biosynthesis II in an organism or community that the file does not name
Subsystem of filtered-Reactions.tbl (DriesClose/Validation-PaRMMoSaHN), a genome-scale metabolic model of an organism or community that the file does not name. It holds 4 reactions and 2 genes.

1. ATP:pyridoxal 5'-phosphotransferase, EC 2.7.1.35
   ATP + Pyridoxal => H+ + ADP + Pyridoxal phosphate  (cytosol)
   Genes: MAHDIM_02825

2. ATP:pyridoxine 5'-phosphotransferase, EC 2.7.1.35
   ATP + Pyridoxol => H+ + ADP + Pyridoxine phosphate  (cytosol)
   Genes: MAHDIM_02825

3. ATP:pyridoxal 5'-phosphotransferase, EC 2.7.1.35
   ATP + PM => H+ + ADP + Pyridoxamine phosphate  (cytosol)
   Genes: MAHDIM_02825

4. ATP:4-amino-2-methyl-5-phosphomethylpyrimidine phosphotransferase, EC 2.7.4.7
   H+ + ATP + 4-Amino-5-phosphomethyl-2-methylpyrimidine <=> ADP + 4-Amino-2-methyl-5-diphosphomethylpyrimidine  (cytosol)
   Genes: MAHDIM_07210